Nitrogen metabolism in Saccharomyces cerevisiae S288C
Subsystem of Model Exported from COBRA Toolbox (hongzhonglu/yeast_GEM_multi_omics_analysis), a genome-scale metabolic model of Saccharomyces cerevisiae S288C. It holds 5 reactions and 1 gene.

- carbon dioxide + H2O <=> bicarbonate + H+ in the cytoplasm. bicarbonate formation, no gene assigned.
- carbon dioxide + H2O <=> bicarbonate + H+ in the cytoplasm. bicarbonate formation, no gene assigned.
- carbon dioxide + H2O <=> bicarbonate + H+ in the cytoplasm. bicarbonate formation, no gene assigned.
- NADH + 2 oxygen + 2 nitric oxide => H+ + NAD + 2 nitrate in the cytoplasm. nitric oxide, NADH2:oxygen oxidoreductase, encoded by YHB1 [YGR234W]. added after new annotation (PR #142) | MetaNetX ID curated (PR #220) | KEGG ID curated (PR #220)
- NADPH + 2 oxygen + 2 nitric oxide => H+ + NADP(+) + 2 nitrate in the cytoplasm. nitric oxide, NADPH2:oxygen oxidoreductase, encoded by YHB1 [YGR234W]. added after new annotation (PR #142)